Inositol phosphate metabolism in Staphylococcus epidermidis NIHLM067
Subsystem of AGORA2 Staphylococcus epidermidis NIHLM067, a genome-scale metabolic model of Staphylococcus epidermidis NIHLM067, version 2.01. It holds 6 reactions and 5 genes.

1. ATP:1D-Myo-Inositol-1, 3, 4, 6-Tetrakisphosphate 5-Phosphotransferase (HMR_6568), EC 2.7.1.140
   ATP + myo-inositol 1,3,4,6-tetrakisphosphate(8-) → ADP + H+ + myo-inositol 1,3,4,5,6-pentakisphosphate(10-)  (cytosol)
   Genes: HMPREF9991_RS02645 or WP_001829786.1
   Rhea 12720; KEGG R03478

2. myo-Inositol-hexakisphosphate 6-phosphohydrolase (MINOHPPH)
   H2O + myo-inositol hexakisphosphate(12-) ⇌ myo-inositol 1,3,4,5,6-pentakisphosphate(10-) + phosphate  (cytosol)
   Genes: HMPREF9991_RS04195

3. Myo-Inositol 1-Phosphatase (MI1PP), EC 3.1.3.25
   H2O + 1D-myo-inositol 1-phosphate(2-) → myo-inositol + phosphate  (cytosol)
   Genes: HMPREF9991_RS02025
   Rhea 27673; KEGG R01185; MetaNetX MNXR101570

4. Myo-Inositol 3-Phosphatase (MI3PP), EC 3.1.3.25
   H2O + 1D-myo-inositol 3-phosphate(2-) → myo-inositol + phosphate  (cytosol)
   Genes: HMPREF9991_RS02025
   Rhea 30742; KEGG R01187; MetaNetX MNXR101574

5. Myo-Inositol 4-Phosphatase (MI4PP), EC 3.1.3.25
   H2O + 1D-myo-inositol 4-phosphate(2-) → myo-inositol + phosphate  (cytosol)
   Genes: HMPREF9991_RS02025
   Rhea 30738; KEGG R01186; MetaNetX MNXR101579

6. ATP:1-phosphatidyl-1D-myo-inositol-4-phosphate 5-phosphotransferase (PMIPPT)
   ATP + 1-phosphatidyl-1D-myo-inositol 4-phosphate(3-) ⇌ ADP + H+ + phosphatidylinositol 4,5-bisphosphate  (cytosol)
   Genes: WP_002485736.1